One subsystem of Path2Models BMID000000142815, a genome-scale metabolic model of Helicobacter pylori Rif1: 1 reaction and 2 genes.
The model assigns no subsystems; reactions are grouped by the KEGG pathway of their KEGG reaction, so a group may be only a fragment of its pathway. Arrows are two-way because the pipeline did not curate directions.

1. Urea amidohydrolase, EC 3.5.1.5
   2 H(+) + urea + H2O ⇌ CO(2) + 2 NH4(+)  (intracellular)
   Genes: C695_00350 or C695_00355

Subsystem: Atrazine degradation